Path2Models BMID000000141267: Aflatoxin biosynthesis
Organism: Hydrogenobacter thermophilus (strain DSM 6534 / IAM 12695 / TK-6)
1 reaction and 4 genes.
The model assigns no subsystems; reactions are grouped by the KEGG pathway of their KEGG reaction, so a group may be only a fragment of its pathway. Arrows are two-way because the pipeline did not curate directions.

1. Acetyl-CoA:carbon-dioxide ligase (ADP-forming) (MNXR358_i), EC 6.4.1.2
   H(+) + malonyl-CoA(5-) + ADP + phosphate ⇌ acetyl-CoA(4-) + ATP + bicarbonate  (intracellular)
   Genes: HTH_0262 or HTH_1623 or HTH_1705 or HTH_1917

Genes: HTH_0262, HTH_1623, HTH_1705, HTH_1917